One subsystem of Lactobacillus plantarum strain MPL16 (Tjmoutinho/Lactobacillus), a genome-scale metabolic model of Lactiplantibacillus plantarum: 6 reactions and 1 gene.
The model file names no subsystems; reactions are grouped by the subsystem or pathway that their identifiers have in BiGG, VMH, KEGG or MetaCyc, so a group may be only a fragment of its pathway.

- 4-Coumaroyl-CoA + Pelargonin <-> CoA + Pelargonidin 3-O-beta-D-glucoside 5-O-(6-coumaroyl-beta-D-glucoside) in the cytosol. hydroxycinnamoyl-CoA:anthocyanidin 3,5-diglucoside 5-O-glucoside-6'''-O-hydroxycinnamoyltransferase (EC 2.3.1.153), encoded by 1590_._267_._peg_._465.
- Caffeoyl-CoA + Cyanin <-> CoA + Cyanidin 3-glucoside 5-caffeoylglucoside in the cytosol. hydroxycinnamoyl-CoA:anthocyanidin 3,5-diglucoside 5-O-glucoside-6'''-O-hydroxycinnamoyltransferase (EC 2.3.1.153), encoded by 1590_._267_._peg_._465.
- Caffeoyl-CoA + Delphin <-> CoA + Delphinidin 3-glucoside 5-caffoyl-glucoside in the cytosol. hydroxycinnamoyl-CoA:anthocyanidin 3,5-diglucoside 5-O-glucoside-6'''-O-hydroxycinnamoyltransferase (EC 2.3.1.153), encoded by 1590_._267_._peg_._465.
- 4-Coumaroyl-CoA + Delphin <-> CoA + Delphinidin 3-O-beta-D-glucoside 5-O-(6-coumaroyl-beta-D-glucoside) in the cytosol. hydroxycinnamoyl-CoA:anthocyanidin 3,5-diglucoside 5-O-glucoside-6'''-O-hydroxycinnamoyltransferase (EC 2.3.1.153), encoded by 1590_._267_._peg_._465.
- Caffeoyl-CoA + Pelargonin <-> CoA + Pelargonidin 3-glucoside 5-caffeoylglucoside in the cytosol. hydroxycinnamoyl-CoA:anthocyanidin 3,5-diglucoside 5-O-glucoside-6'''-O-hydroxycinnamoyltransferase (EC 2.3.1.153), encoded by 1590_._267_._peg_._465.
- 4-Coumaroyl-CoA + Cyanin <-> CoA + Cyanidin 3-O-beta-D-glucoside 5-O-(6-coumaroyl-beta-D-glucoside) in the cytosol. hydroxycinnamoyl-CoA:anthocyanidin 3,5-diglucoside 5-O-glucoside-6'''-O-hydroxycinnamoyltransferase (EC 2.3.1.153), encoded by 1590_._267_._peg_._465.

Subsystem: Anthocyanin biosynthesis